One subsystem of Path2Models BMID000000140844, a genome-scale metabolic model of Owenweeksia hongkongensis (strain DSM 17368 / JCM 12287 / NRRL B-23963): 26 reactions and 34 genes.
The model assigns no subsystems; reactions are grouped by the KEGG pathway of their KEGG reaction, so a group may be only a fragment of its pathway. Arrows are two-way because the pipeline did not curate directions.

1. protoheme IX farnesyltransferase, EC 2.5.1.-
   H2O + heme b + Farnesyl diphosphate ⇌ diphosphate(3-) + ferroheme o  (intracellular)
   Genes: Oweho_1907 or MetaCyc_GHWV_1906_MONOMER

2. R07412
   ferroheme o ⇌ heme a  (intracellular)
   Genes: Oweho_3006

3. L-glutamate:tRNA(Glu) ligase (AMP-forming), EC 6.1.1.17, 6.1.1.24
   ATP + L-glutamate + tRNA(Glu) ⇌ diphosphate(3-) + AMP + L-glutamyl-tRNA(Glu)  (intracellular)
   Genes: Oweho_2340 or MetaCyc_GHWV_2339_MONOMER

4. L-glutamate-semialdehyde: NADP+ oxidoreductase(L-glutamyl-tRNA(Glu)-forming), EC 1.2.1.70
   H(+) + NADPH + L-glutamyl-tRNA(Glu) ⇌ (S)-4-amino-5-oxopentanoic acid zwitterion + NADP(+) + tRNA(Glu)  (intracellular)
   Genes: Oweho_1535 or MetaCyc_GHWV_1534_MONOMER

5. (S)-4-Amino-5-oxopentanoate 4,5-aminomutase, EC 5.4.3.8
   5-aminolevulinate ⇌ (S)-4-amino-5-oxopentanoic acid zwitterion  (intracellular)
   Genes: Oweho_1542 or MetaCyc_GHWV_1541_MONOMER

6. magnesium-protoporphyrin-IX 13-monomethyl ester,NADPH:oxygen oxidoreductase (hydroxylating), EC 1.14.13.81
   H2O + NADP(+) + 131-hydroxy-magnesium-protoporphyrin IX 13-monomethyl ester ⇌ H(+) + dioxygen + NADPH + magnesium-protoporphyrin IX 13-monomethyl ester  (intracellular)

7. S-adenosyl-L-methionine:magnesium-protoporphyrin-IX O-methyltransferase, EC 2.1.1.11
   S-adenosyl-L-homocysteine + magnesium-protoporphyrin IX 13-monomethyl ester ⇌ S-adenosyl-L-methionine + Mg-protoporphyrin  (intracellular)

8. coproporphyrinogen-III:S-adenosyl-L-methionine oxidoreductase(decarboxylating), EC 1.3.99.22
   2 CO(2) + 2 5'-deoxyadenosine + protoporphyrinogen(2-) + 2 L-methionine zwitterion ⇌ 2 S-adenosyl-L-methionine + coproporphyrinogen III(4-)  (intracellular)
   Genes: Oweho_1967 or Oweho_2092 or Oweho_1539 or MetaCyc_GHWV_1538_MONOMER or MetaCyc_GHWV_1966_MONOMER or MetaCyc_GHWV_2091_MONOMER

9. Coproporphyrinogen:oxygen oxidoreductase(decarboxylating), EC 1.3.3.3
   2 H(+) + dioxygen + coproporphyrinogen III(4-) ⇌ 2 CO(2) + 2 H2O + protoporphyrinogen(2-)  (intracellular)
   Genes: Oweho_1539 or Oweho_1967 or Oweho_2092 or MetaCyc_GHWV_1538_MONOMER

10. Uroporphyrinogen-III carboxy-lyase, EC 4.1.1.37
   4 H(+) + uroporphyrinogen III(8-) ⇌ 4 CO(2) + coproporphyrinogen III(4-)  (intracellular)
   Genes: Oweho_1538 or MetaCyc_GHWV_1537_MONOMER

11. Uroporphyrinogen I carboxy-lyase, EC 4.1.1.37
   4 H(+) + uroporphyrinogen I ⇌ 4 CO(2) + coproporphyrinogen I  (intracellular)
   Genes: Oweho_1538 or MetaCyc_GHWV_1537_MONOMER

12. protoporphyrinogen-IX:oxygen oxidoreductase, EC 1.3.3.4
   3 hydrogen peroxide + Protoporphyrin ⇌ protoporphyrinogen(2-) + 3 dioxygen  (intracellular)
   Genes: MetaCyc_GHWV_2062_MONOMER

13. Fe(II):oxygen oxidoreductase, EC 1.16.3.1
   4 H(+) + 4 Fe(2+) + dioxygen ⇌ 4 Fe(3+) + 2 H2O  (intracellular)
   Genes: Oweho_2243

14. magnesium-protoporphyrin-IX 13-monomethyl ester,NADPH:oxygen oxidoreductase (hydroxylating), EC 1.14.13.81
   2 H2O + NADP(+) + 131-oxo-magnesium-protoporphyrin IX 13-monomethyl ester ⇌ H(+) + dioxygen + NADPH + 131-hydroxy-magnesium-protoporphyrin IX 13-monomethyl ester  (intracellular)

15. magnesium-protoporphyrin-IX 13-monomethyl ester,NADPH:oxygen oxidoreductase (hydroxylating), EC 1.14.13.81
   2 H2O + NADP(+) + divinyl protochlorophyllide a ⇌ H(+) + dioxygen + NADPH + 131-oxo-magnesium-protoporphyrin IX 13-monomethyl ester  (intracellular)

16. Magnesium-protoporphyrin IX chelatase, EC 6.6.1.1
   H2O + ATP + Mg(2+) + Protoporphyrin ⇌ 3 H(+) + ADP + phosphate + Mg-protoporphyrin  (intracellular)
   Genes: Oweho_0971 or MetaCyc_GHWV_47_MONOMER or MetaCyc_GHWV_48_MONOMER or MetaCyc_GHWV_971_MONOMER or MetaCyc_GHWV_1341_MONOMER or MetaCyc_GHWV_2620_MONOMER

17. Chlorophyllide-a:NADP+ 7,8-oxidoreductase, EC 1.3.1.33
   H(+) + NADPH + monovinyl protochlorophyllide a ⇌ NADP(+) + chlorophyllide a  (intracellular)

18. ATP-dependent ferredoxin:protochlorophyllide-a 7,8-oxidoreductase, EC 1.3.7.7
   reduced ferredoxin + 2 ATP + chlorophyllide a ⇌ oxidized ferredoxin + 2 ADP + 2 phosphate + monovinyl protochlorophyllide a  (intracellular)

19. chlorophyllide-a:NADP+ oxidoreductase, EC 1.3.1.33, 1.3.1.75
   H(+) + NADPH + divinyl protochlorophyllide a ⇌ NADP(+) + monovinyl protochlorophyllide a  (intracellular)

20. protoheme ferro-lyase (protoporphyrin-forming), EC 4.99.1.1
   2 H(+) + heme b ⇌ Fe(2+) + Protoporphyrin  (intracellular)
   Genes: Oweho_1533 or MetaCyc_GHWV_1532_MONOMER

21. Hydroxymethylbilane hydro-lyase(cyclizing), EC 4.2.1.75
   H2O + uroporphyrinogen III(8-) ⇌ preuroporphyrinogen(8-)  (intracellular)
   Genes: Oweho_1537 or Oweho_2716

22. porphobilinogen:(4-[2-carboxyethyl]-3-[carboxymethyl]pyrrol-2-yl)methyltransferase (hydrolysing), EC 2.5.1.61, 4.2.1.24, 4.3.1.8
   H2O + 4 porphobilinogen(1-) ⇌ 4 NH4(+) + preuroporphyrinogen(8-)  (intracellular)
   Genes: Oweho_1536

23. 5-aminolevulinate hydro-lyase (adding 5-aminolevulinate and cyclizing; porphobilinogen-forming), EC 4.2.1.24
   H(+) + 2 H2O + porphobilinogen(1-) ⇌ 2 5-aminolevulinate  (intracellular)
   Genes: Oweho_1540 or MetaCyc_GHWV_1539_MONOMER

24. Nicotinate-nucleotide:dimethylbenzimidazole phospho-D-ribosyltransferase, EC 2.4.2.21
   H(+) + alpha-ribazole 5'-phosphate(2-) + nicotinate ⇌ 5,6-dimethylbenzimidazole + nicotinate beta-D-ribonucleotide  (intracellular)
   Genes: Oweho_0609

25. ATP:cob(I)alamin Co-beta-adenosyltransferase, EC 2.5.1.17
   H(+) + ATP + cob(I)alamin ⇌ triphosphate(4-) + adenosylcobalamin  (intracellular)
   Genes: MetaCyc_GHWV_2586_MONOMER

26. ATP:cobinamide Cobeta-adenosyltransferase, EC 2.5.1.17
   H(+) + cob(I)inamide + ATP ⇌ triphosphate(4-) + adenosylcobinamide  (intracellular)
   Genes: MetaCyc_GHWV_2586_MONOMER

Genes: Oweho_1967, Oweho_2092, Oweho_1539, MetaCyc_GHWV_1538_MONOMER, MetaCyc_GHWV_1966_MONOMER, MetaCyc_GHWV_2091_MONOMER, Oweho_1907, MetaCyc_GHWV_1906_MONOMER, Oweho_1533, MetaCyc_GHWV_1532_MONOMER, Oweho_2243, Oweho_0971, MetaCyc_GHWV_47_MONOMER, MetaCyc_GHWV_48_MONOMER, MetaCyc_GHWV_971_MONOMER, MetaCyc_GHWV_1341_MONOMER, MetaCyc_GHWV_2620_MONOMER, Oweho_1538, MetaCyc_GHWV_1537_MONOMER, Oweho_1537, Oweho_2716, Oweho_1536, Oweho_1540, MetaCyc_GHWV_1539_MONOMER, Oweho_1542, MetaCyc_GHWV_1541_MONOMER, Oweho_1535, MetaCyc_GHWV_1534_MONOMER, Oweho_2340, MetaCyc_GHWV_2339_MONOMER, Oweho_0609, Oweho_3006, MetaCyc_GHWV_2586_MONOMER, MetaCyc_GHWV_2062_MONOMER

Subsystem: Porphyrin and chlorophyll metabolism